Lysine Biosynthesis DAP Pathway in [Mannheimia] succiniciproducens MBEL55E
Subsystem of Mannheimia succiniciproducens MBEL55E SEED model (ModelSEED/ProjectNotebooks), a genome-scale metabolic model of [Mannheimia] succiniciproducens MBEL55E. It holds 8 reactions and 9 genes.

1. N-Succinyl-LL-2,6-diaminoheptanedioate amidohydrolase (rxn01973), EC 3.5.1.18
   H2O + N-Succinyl-L-2,6-diaminopimelate ⇌ Succinate + LL-2,6-Diaminopimelate  (cytosol)
   Genes: peg.634

2. LL-2,6-Diaminoheptanedioate 2-epimerase (rxn01974), EC 5.1.1.7
   LL-2,6-Diaminopimelate ⇌ meso-2,6-Diaminopimelate  (cytosol)
   Genes: peg.1675

3. meso-2,6-Diaminoheptanedioate carboxy-lyase (rxn00313), EC 4.1.1.20
   H+ + meso-2,6-Diaminopimelate → CO2 + L-Lysine  (cytosol)
   Genes: peg.1964

4. Succinyl-CoA:2,3,4,5-tetrahydropyridine-2,6-dicarboxylate (rxn03031), EC 2.3.1.117
   H2O + Succinyl-CoA + tetrahydrodipicolinate ⇌ CoA + N-Succinyl-L-2-amino-6-oxopimelate  (cytosol)
   Genes: peg.1106

5. N-Succinyl-L-2,6-diaminoheptanedioate:2-ocoglytarate (rxn03087), EC 2.6.1.17
   2-Oxoglutarate + N-Succinyl-L-2,6-diaminopimelate ⇌ L-Glutamate + N-Succinyl-L-2-amino-6-oxopimelate  (cytosol)
   Genes: peg.738

6. 2,3,4,5-Tetrahydrodipicolinate:NADP+ oxidoreductase (rxn02929), EC 1.3.1.26
   NADP + tetrahydrodipicolinate ⇌ NADPH + H+ + Dihydrodipicolinate  (cytosol)
   Genes: peg.911

7. L-Aspartate-4-semialdehyde hydro-lyase (adding pyruvate and (rxn01644), EC 4.2.1.52
   Pyruvate + L-Aspartate4-semialdehyde → 2 H2O + H+ + Dihydrodipicolinate  (cytosol)
   Genes: peg.255 or peg.65

8. Acetyl-CoA:L-2,3,4,5-tetrahydrodipicolinate N2-acetyltransferase (rxn03030), EC 2.3.1.89
   H2O + Acetyl-CoA + tetrahydrodipicolinate ⇌ CoA + L-2-Acetamido-6-oxopimelate  (cytosol)
   Genes: peg.1407

Genes: peg.634, peg.1106, peg.911, peg.1964, peg.738, peg.1675, peg.255, peg.65, peg.1407